# Cardiolipin Biosynthesis CL(i-12:0/i-17:0/i-20:0/a-21:0) (SMP0052933, PW053841)

Organism: Homo sapiens
Category: Disease

## Description
Cardiolipin (CL) is an important component of the inner mitochondrial membrane where it constitutes about 20% of the total lipid composition. It is essential for the optimal function of numerous enzymes that are involved in mitochondrial energy metabolism. (Wikipedia) Cardiolipin biosynthesis occurs mainly in the mitochondria, but there also exists an alternative synthesis route for CDP-diacylglycerol that takes place in the endoplasmic reticulum. This second route may supplement this pathway. All membrane-localized enzymes are coloured dark green in the image. First, dihydroxyacetone phosphate (or glycerone phosphate) from glycolysis is used by the cytosolic enzyme glycerol-3-phosphate dehydrogenase [NAD(+)] to synthesize sn-glycerol 3-phosphate. Second, the mitochondrial outer membrane enzyme glycerol-3-phosphate acyltransferase esterifies an acyl-group to the sn-1 position of sn-glycerol 3-phosphate to form 1-acyl-sn-glycerol 3-phosphate (lysophosphatidic acid or LPA). Third, the enzyme 1-acyl-sn-glycerol-3-phosphate acyltransferase converts LPA into phosphatidic acid (PA or 1,2-diacyl-sn-glycerol 3-phosphate) by esterifying an acyl-group to the sn-2 position of the glycerol backbone. PA is then transferred to the inner mitochondrial membrane to continue cardiolipin synthesis. Fourth, magnesium-dependent phosphatidate cytidylyltransferase catalyzes the conversion of PA into CDP-diacylglycerol. Fifth, CDP-diacylglycerol--glycerol-3-phosphate 3-phosphatidyltransferase synthesizes phosphatidylglycerophosphate (PGP). Sixth, phosphatidylglycerophosphatase and protein-tyrosine phosphatase dephosphorylates PGP to form phosphatidylglycerol (PG). Last, cardiolipin synthase catalyzes the synthesis of cardiolipin by transferring a phosphatidyl group from a second CDP-diacylglycerol to PG. It requires a divalent metal cation cofactor. Newly synthesized cardiolipins undergo remodeling, a process carried out by the enzyme tafazzin. A mutated tafazzin gene disrupts this post-synthetic remodeling and causes Barth syndrome (BTHS), an X-linked human disease (PMID: 16973164). BTHS patients seem to lack acyl specificity and consequently, many potential cardiolipin species can exist (PMID: 16226238).

## Proteins
Phosphatidate cytidylyltransferase 2 (CDS2, O95674); Cardiolipin synthase (CRLS1, Q9UJA2); CDP-diacylglycerol--glycerol-3-phosphate 3-phosphatidyltransferase, mitochondrial (PGS1, Q32NB8); Glycerol-3-phosphate acyltransferase 1, mitochondrial (GPAM, Q9HCL2); Glycerol-3-phosphate dehydrogenase [NAD(+)], cytoplasmic (GPD1, P21695); Phosphatidylglycerophosphatase and protein-tyrosine phosphatase 1 (PTPMT1, Q8WUK0); 1-acyl-sn-glycerol-3-phosphate acyltransferase epsilon (AGPAT5, Q9NUQ2)

## Metabolites
CDP-DG(i-12:0/i-17:0); CDP-DG(i-20:0/a-21:0); CL(i-12:0/i-17:0/i-20:0/a-21:0); Coenzyme A; Cytidine monophosphate; Cytidine triphosphate; Dihydroxyacetone phosphate; Glycerol 3-phosphate; Hydrogen Ion; Isododecanoyl-CoA; Isoheptadecanoyl-CoA; LPA(i-12:0/0:0); NAD; NADH; PA(i-12:0/i-17:0); PG(i-12:0/i-17:0); PGP(i-12:0/i-17:0); Phosphate; Pyrophosphate; Water

## Steps
1. NADH + Dihydroxyacetone phosphate + Hydrogen Ion => NAD + Glycerol 3-phosphate; enzyme: Glycerol-3-phosphate dehydrogenase [NAD(+)], cytoplasmic (GPD1)
2. Isododecanoyl-CoA + Glycerol 3-phosphate => Coenzyme A + LPA(i-12:0/0:0); enzyme: Glycerol-3-phosphate acyltransferase 1, mitochondrial (GPAM)
3. LPA(i-12:0/0:0) + Isoheptadecanoyl-CoA => Coenzyme A + PA(i-12:0/i-17:0); enzyme: 1-acyl-sn-glycerol-3-phosphate acyltransferase epsilon (AGPAT5)
4. Cytidine triphosphate + PA(i-12:0/i-17:0) => CDP-DG(i-12:0/i-17:0) + Pyrophosphate; enzyme: Phosphatidate cytidylyltransferase 2 (CDS2); EC 2.7.7.41
5. CDP-DG(i-12:0/i-17:0) + Glycerol 3-phosphate => Cytidine monophosphate + PGP(i-12:0/i-17:0); enzyme: CDP-diacylglycerol--glycerol-3-phosphate 3-phosphatidyltransferase, mitochondrial (PGS1); EC 2.7.8.5
6. PGP(i-12:0/i-17:0) + Water => PG(i-12:0/i-17:0) + Phosphate; enzyme: Phosphatidylglycerophosphatase and protein-tyrosine phosphatase 1 (PTPMT1)
7. CDP-DG(i-20:0/a-21:0) + PG(i-12:0/i-17:0) => Cytidine monophosphate + CL(i-12:0/i-17:0/i-20:0/a-21:0); enzyme: Cardiolipin synthase (CRLS1)

## Linked pathways
Glycolysis via Dihydroxyacetone phosphate

## References
PMID 16678169, PMID 21173190, PMID 22409430, PMID 18238778, PMID 16460752, PMID 24549054, PMID 7772607, PMID 14702039, PMID 17974005